Valine, leucine and isoleucine biosynthesis in Bacteroides salyersiae (metagenomic species pangenome msp_0037)
Subsystem of Gut microbiome atlas model msp_0037, a genome-scale metabolic model of Bacteroides salyersiae (metagenomic species pangenome msp_0037). It holds 14 reactions.
The model file names no subsystems; reactions are grouped by the subsystem or pathway that their identifiers have in BiGG, VMH, KEGG or MetaCyc, so a group may be only a fragment of its pathway.

reaction | equation | compartment | EC | gene rule | PMID
rxn00735 | NADH + CO2 + 2-Oxobutyrate ⇌ NAD + D-erythro-3-Methylmalate | cytosol | 1.1.1.85 | - | -
rxn02751 | H2O + Citraconate ⇌ D-erythro-3-Methylmalate | cytosol | - | - | -
L-Valine:pyruvate aminotransferase | Pyruvate + L-Valine ⇌ L-Alanine + 3-Methyl-2-oxobutanoate | cytosol | 2.6.1.66 | - | -
3-Carboxy-3-hydroxy-4-methylpentanoate 3-methyl-2-oxobutanoate-lyase | H2O + Acetyl-CoA + 3-Methyl-2-oxobutanoate → CoA + H+ + 2-Isopropylmalate | cytosol | 2.3.3.13, 4.1.3.12 | - | -
2-Isopropylmalate hydro-lyase | 2-Isopropylmalate ⇌ H2O + 2-Isopropylmaleate | cytosol | 4.2.1.33 | - | -
3-Isopropylmalate hydro-lyase | 3-Isopropylmalate ⇌ H2O + 2-Isopropylmaleate | cytosol | 4.2.1.33 | - | -
3-Isopropylmalate:NAD+ oxidoreductase | NAD + 3-Isopropylmalate ⇌ NADH + H+ + 2-isopropyl-3-oxosuccinate | cytosol | 1.1.1.85 | - | -
(R)-2,3-Dihydroxy-3-methylbutanoate:NADP+ oxidoreductase | NADPH + H+ + 2-Oxo-3-hydroxyisovalerate → NADP + 2,3-Dihydroxy-isovalerate | cytosol | 1.1.1.86 | - | -
rxn05109 | H2O + Pyruvate + Acetyl-CoA → CoA + H+ + D-Citramalate | cytosol | 2.3.3.-, 2.3.1.182 | - | -
(R)-2-Methylmalate hydro-lyase | D-Citramalate ⇌ H2O + Citraconate | cytosol | 4.2.1.35 | - | -
2-aceto-2-hydroxybutanoate synthase | Pyruvate + H+ + 2-Oxobutyrate → CO2 + 2-Aceto-2-hydroxybutanoate | cytosol | 4.1.3.18 | - | -
(S)-2-Aceto-2-hydroxybutanoate:NADP+ oxidoreductase (isomerizing) | 2-Aceto-2-hydroxybutanoate ⇌ (R)-3-Hydroxy-3-methyl-2-oxopentanoate | cytosol | 1.1.1.86, 5.4.99.3 | - | -
(R)-2,3-Dihydroxy-3-methylpentanoate:NADP+ oxidoreductase | NADPH + H+ + (R)-3-Hydroxy-3-methyl-2-oxopentanoate → NADP + 2,3-Dihydroxy-3-methylvalerate | cytosol | 1.1.1.86 | - | -
(R)-2,3-Dihydroxy-3-methylpentanoate hydro-lyase | 2,3-Dihydroxy-3-methylvalerate → H2O + 3MOP | cytosol | 4.2.1.9 | - | -